One subsystem of Model Exported from COBRA Toolbox (hongzhonglu/yeast_GEM_multi_omics_analysis), a genome-scale metabolic model of Saccharomyces cerevisiae S288C: 78 reactions.

- laurate (s_2832) <=> laurate (s_2841) in the cytoplasm. laurate transport, ER membrane-lipid particle, no gene assigned.
- myristate (s_2835) <=> myristate (s_2844) in the cytoplasm. myristate transport, ER membrane-lipid particle, no gene assigned.
- lignoceric acid (s_2869) <=> lignoceric acid (s_2873) in the cytoplasm. lignoceric acid transport, ER membrane-lipid particle, no gene assigned.
- cerotic acid (s_2870) <=> cerotic acid (s_2875) in the cytoplasm. cerotic acid transport, ER membrane-lipid particle, no gene assigned.
- triglyceride (1-16:0, 2-16:1, 3-16:0) (s_3011) <=> triglyceride (1-16:0, 2-16:1, 3-16:0) (s_3044) in the cytoplasm. TAG (1-16:0, 2-16:1, 3-16:0) transport, ER membrane-lipid particle, no gene assigned.
- triglyceride (1-16:0, 2-16:1, 3-16:1) (s_3019) <=> triglyceride (1-16:0, 2-16:1, 3-16:1) (s_3059) in the cytoplasm. TAG (1-16:0, 2-16:1, 3-16:1) transport, ER membrane-lipid particle, no gene assigned.
- triglyceride (1-16:0, 2-16:1, 3-18:0) (s_3027) <=> triglyceride (1-16:0, 2-16:1, 3-18:0) (s_3067) in the cytoplasm. TAG (1-16:0, 2-16:1, 3-18:0) transport, ER membrane-lipid particle, no gene assigned.
- triglyceride (1-16:0, 2-16:1, 3-18:1) (s_3035) <=> triglyceride (1-16:0, 2-16:1, 3-18:1) (s_3075) in the cytoplasm. TAG (1-16:0, 2-16:1, 3-18:1) transport, ER membrane-lipid particle, no gene assigned.
- triglyceride (1-16:1, 2-16:1, 3-16:0) (s_3013) <=> triglyceride (1-16:1, 2-16:1, 3-16:0) (s_3048) in the cytoplasm. TAG (1-16:1, 2-16:1, 3-16:0) transport, ER membrane-lipid particle, no gene assigned.
- triglyceride (1-16:1, 2-16:1, 3-16:1) (s_3021) <=> triglyceride (1-16:1, 2-16:1, 3-16:1) (s_3061) in the cytoplasm. TAG (1-16:1, 2-16:1, 3-16:1) transport, ER membrane-lipid particle, no gene assigned.
- triglyceride (1-16:1, 2-16:1, 3-18:0) (s_3029) <=> triglyceride (1-16:1, 2-16:1, 3-18:0) (s_3069) in the cytoplasm. TAG (1-16:1, 2-16:1, 3-18:0) transport, ER membrane-lipid particle, no gene assigned.
- triglyceride (1-16:1, 2-16:1, 3-18:1) (s_3037) <=> triglyceride (1-16:1, 2-16:1, 3-18:1) (s_3077) in the cytoplasm. TAG (1-16:1, 2-16:1, 3-18:1) transport, ER membrane-lipid particle, no gene assigned.
- triglyceride (1-18:0, 2-16:1, 3-16:0) (s_3015) <=> triglyceride (1-18:0, 2-16:1, 3-16:0) (s_3052) in the cytoplasm. TAG (1-18:0, 2-16:1, 3-16:0) transport, ER membrane-lipid particle, no gene assigned.
- triglyceride (1-18:0, 2-16:1, 3-16:1) (s_3023) <=> triglyceride (1-18:0, 2-16:1, 3-16:1) (s_3063) in the cytoplasm. TAG (1-18:0, 2-16:1, 3-16:1) transport, ER membrane-lipid particle, no gene assigned.
- triglyceride (1-18:0, 2-16:1, 3-18:0) (s_3031) <=> triglyceride (1-18:0, 2-16:1, 3-18:0) (s_3071) in the cytoplasm. TAG (1-18:0, 2-16:1, 3-18:0) transport, ER membrane-lipid particle, no gene assigned.
- triglyceride (1-18:0, 2-16:1, 3-18:1) (s_3039) <=> triglyceride (1-18:0, 2-16:1, 3-18:1) (s_3079) in the cytoplasm. TAG (1-18:0, 2-16:1, 3-18:1) transport, ER membrane-lipid particle, no gene assigned.
- triglyceride (1-18:1, 2-16:1, 3-16:0) (s_3017) <=> triglyceride (1-18:1, 2-16:1, 3-16:0) (s_3056) in the cytoplasm. TAG (1-18:1, 2-16:1, 3-16:0) transport, ER membrane-lipid particle, no gene assigned.
- triglyceride (1-18:1, 2-16:1, 3-16:1) (s_3025) <=> triglyceride (1-18:1, 2-16:1, 3-16:1) (s_3065) in the cytoplasm. TAG (1-18:1, 2-16:1, 3-16:1) transport, ER membrane-lipid particle, no gene assigned.
- triglyceride (1-18:1, 2-16:1, 3-18:0) (s_3033) <=> triglyceride (1-18:1, 2-16:1, 3-18:0) (s_3073) in the cytoplasm. TAG (1-18:1, 2-16:1, 3-18:0) transport, ER membrane-lipid particle, no gene assigned.
- triglyceride (1-18:1, 2-16:1, 3-18:1) (s_3041) <=> triglyceride (1-18:1, 2-16:1, 3-18:1) (s_3081) in the cytoplasm. TAG (1-18:1, 2-16:1, 3-18:1) transport, ER membrane-lipid particle, no gene assigned.
- triglyceride (1-16:0, 2-18:1, 3-16:0) (s_3012) <=> triglyceride (1-16:0, 2-18:1, 3-16:0) (s_3046) in the cytoplasm. TAG (1-16:0, 2-18:1, 3-16:0) transport, ER membrane-lipid particle, no gene assigned.
- triglyceride (1-16:0, 2-18:1, 3-16:1) (s_3020) <=> triglyceride (1-16:0, 2-18:1, 3-16:1) (s_3060) in the cytoplasm. TAG (1-16:0, 2-18:1, 3-16:1) transport, ER membrane-lipid particle, no gene assigned.
- triglyceride (1-16:0, 2-18:1, 3-18:0) (s_3028) <=> triglyceride (1-16:0, 2-18:1, 3-18:0) (s_3068) in the cytoplasm. TAG (1-16:0, 2-18:1, 3-18:0) transport, ER membrane-lipid particle, no gene assigned.
- triglyceride (1-16:0, 2-18:1, 3-18:1) (s_3036) <=> triglyceride (1-16:0, 2-18:1, 3-18:1) (s_3076) in the cytoplasm. TAG (1-16:0, 2-18:1, 3-18:1) transport, ER membrane-lipid particle, no gene assigned.
- triglyceride (1-16:1, 2-18:1, 3-16:0) (s_3014) <=> triglyceride (1-16:1, 2-18:1, 3-16:0) (s_3050) in the cytoplasm. TAG (1-16:1, 2-18:1, 3-16:0) transport, ER membrane-lipid particle, no gene assigned.
- triglyceride (1-16:1, 2-18:1, 3-16:1) (s_3022) <=> triglyceride (1-16:1, 2-18:1, 3-16:1) (s_3062) in the cytoplasm. TAG (1-16:1, 2-18:1, 3-16:1) transport, ER membrane-lipid particle, no gene assigned.
- triglyceride (1-16:1, 2-18:1, 3-18:0) (s_3030) <=> triglyceride (1-16:1, 2-18:1, 3-18:0) (s_3070) in the cytoplasm. TAG (1-16:1, 2-18:1, 3-18:0) transport, ER membrane-lipid particle, no gene assigned.
- triglyceride (1-16:1, 2-18:1, 3-18:1) (s_3038) <=> triglyceride (1-16:1, 2-18:1, 3-18:1) (s_3078) in the cytoplasm. TAG (1-16:1, 2-18:1, 3-18:1) transport, ER membrane-lipid particle, no gene assigned.
- triglyceride (1-18:0, 2-18:1, 3-16:0) (s_3016) <=> triglyceride (1-18:0, 2-18:1, 3-16:0) (s_3054) in the cytoplasm. TAG (1-18:0, 2-18:1, 3-16:0) transport, ER membrane-lipid particle, no gene assigned.
- triglyceride (1-18:0, 2-18:1, 3-16:1) (s_3024) <=> triglyceride (1-18:0, 2-18:1, 3-16:1) (s_3064) in the cytoplasm. TAG (1-18:0, 2-18:1, 3-16:1) transport, ER membrane-lipid particle, no gene assigned.
- triglyceride (1-18:0, 2-18:1, 3-18:0) (s_3032) <=> triglyceride (1-18:0, 2-18:1, 3-18:0) (s_3072) in the cytoplasm. TAG (1-18:0, 2-18:1, 3-18:0) transport, ER membrane-lipid particle, no gene assigned.
- triglyceride (1-18:0, 2-18:1, 3-18:1) (s_3040) <=> triglyceride (1-18:0, 2-18:1, 3-18:1) (s_3080) in the cytoplasm. TAG (1-18:0, 2-18:1, 3-18:1) transport, ER membrane-lipid particle, no gene assigned.
- triglyceride (1-18:1, 2-18:1, 3-16:0) (s_3018) <=> triglyceride (1-18:1, 2-18:1, 3-16:0) (s_3058) in the cytoplasm. TAG (1-18:1, 2-18:1, 3-16:0) transport, ER membrane-lipid particle, no gene assigned.
- triglyceride (1-18:1, 2-18:1, 3-16:1) (s_3026) <=> triglyceride (1-18:1, 2-18:1, 3-16:1) (s_3066) in the cytoplasm. TAG (1-18:1, 2-18:1, 3-16:1) transport, ER membrane-lipid particle, no gene assigned.
- triglyceride (1-18:1, 2-18:1, 3-18:0) (s_3034) <=> triglyceride (1-18:1, 2-18:1, 3-18:0) (s_3074) in the cytoplasm. TAG (1-18:1, 2-18:1, 3-18:0) transport, ER membrane-lipid particle, no gene assigned.
- triglyceride (1-18:1, 2-18:1, 3-18:1) (s_3042) <=> triglyceride (1-18:1, 2-18:1, 3-18:1) (s_3082) in the cytoplasm. TAG (1-18:1, 2-18:1, 3-18:1) transport, ER membrane-lipid particle, no gene assigned.
- episterol (s_3432) <=> episterol (s_3660) in the cytoplasm. episterol transport, ER membrane-lipid particle, no gene assigned.
- fecosterol (s_3435) <=> fecosterol (s_0703) in the cytoplasm. fecosterol transport, ER membrane-lipid particle, no gene assigned.
- lanosterol (s_3438) <=> lanosterol (s_3665) in the cytoplasm. lanosterol transport, ER membrane-lipid particle, no gene assigned.
- zymosterol (s_3444) <=> zymosterol (s_1572) in the cytoplasm. zymosterol transport, ER membrane-lipid particle, no gene assigned.
- ergosteryl palmitoleate (s_3443) <=> ergosteryl palmitoleate (s_3656) in the cytoplasm. ergosteryl palmitoleate transport, ER membrane-lipid particle, no gene assigned.
- ergosteryl oleate (s_3442) <=> ergosteryl oleate (s_3658) in the cytoplasm. ergosteryl oleate transport, ER membrane-lipid particle, no gene assigned.
- episteryl palmitoleate (s_3434) <=> episteryl palmitoleate (s_3659) in the cytoplasm. episteryl palmitoleate transport, ER membrane-lipid particle, no gene assigned.
- episteryl oleate (s_3433) <=> episteryl oleate (s_3661) in the cytoplasm. episteryl oleate transport, ER membrane-lipid particle, no gene assigned.
- fecosteryl palmitoleate (s_3437) <=> fecosteryl palmitoleate (s_3662) in the cytoplasm. fecosteryl palmitoleate transport, ER membrane-lipid particle, no gene assigned.
- fecosteryl oleate (s_3436) <=> fecosteryl oleate (s_3663) in the cytoplasm. fecosteryl oleate transport, ER membrane-lipid particle, no gene assigned.
- lanosteryl palmitoleate (s_3440) <=> lanosteryl palmitoleate (s_3664) in the cytoplasm. lanosteryl palmitoleate transport, ER membrane-lipid particle, no gene assigned.
- lanosteryl oleate (s_3439) <=> lanosteryl oleate (s_3666) in the cytoplasm. lanosteryl oleate transport, ER membrane-lipid particle, no gene assigned.
- zymosteryl palmitoleate (s_3446) <=> zymosteryl palmitoleate (s_3667) in the cytoplasm. zymosteryl palmitoleate transport, ER membrane-lipid particle, no gene assigned.
- zymosteryl oleate (s_3445) <=> zymosteryl oleate (s_3668) in the cytoplasm. zymosteryl oleate transport, ER membrane-lipid particle, no gene assigned.
- phosphatidylcholine (1-16:0, 2-16:1) (s_3207) <=> phosphatidylcholine (1-16:0, 2-16:1) (s_3693) in the cytoplasm. phosphatidylcholine (1-16:0, 2-16:1) transport, ER membrane-lipid particle, no gene assigned.
- phosphatidylcholine (1-16:1, 2-16:1) (s_3208) <=> phosphatidylcholine (1-16:1, 2-16:1) (s_3695) in the cytoplasm. phosphatidylcholine (1-16:1, 2-16:1) transport, ER membrane-lipid particle, no gene assigned.
- phosphatidylcholine (1-18:0, 2-16:1) (s_3209) <=> phosphatidylcholine (1-18:0, 2-16:1) (s_3697) in the cytoplasm. phosphatidylcholine (1-18:0, 2-16:1) transport, ER membrane-lipid particle, no gene assigned.
- phosphatidylcholine (1-18:1, 2-16:1) (s_3210) <=> phosphatidylcholine (1-18:1, 2-16:1) (s_3699) in the cytoplasm. phosphatidylcholine (1-18:1, 2-16:1) transport, ER membrane-lipid particle, no gene assigned.
- phosphatidylcholine (1-16:0, 2-18:1) (s_3211) <=> phosphatidylcholine (1-16:0, 2-18:1) (s_3701) in the cytoplasm. phosphatidylcholine (1-16:0, 2-18:1) transport, ER membrane-lipid particle, no gene assigned.
- phosphatidylcholine (1-16:1, 2-18:1) (s_3212) <=> phosphatidylcholine (1-16:1, 2-18:1) (s_3702) in the cytoplasm. phosphatidylcholine (1-16:1, 2-18:1) transport, ER membrane-lipid particle, no gene assigned.
- phosphatidylcholine (1-18:0, 2-18:1) (s_3213) <=> phosphatidylcholine (1-18:0, 2-18:1) (s_3703) in the cytoplasm. phosphatidylcholine (1-18:0, 2-18:1) transport, ER membrane-lipid particle, no gene assigned.
- phosphatidylcholine (1-18:1, 2-18:1) (s_3214) <=> phosphatidylcholine (1-18:1, 2-18:1) (s_3704) in the cytoplasm. phosphatidylcholine (1-18:1, 2-18:1) transport, ER membrane-lipid particle, no gene assigned.
- phosphatidylethanolamine (1-16:0, 2-16:1) (s_3181) <=> phosphatidylethanolamine (1-16:0, 2-16:1) (s_3705) in the cytoplasm. phosphatidylethanolamine (1-16:0, 2-16:1) transport, ER membrane-lipid particle, no gene assigned.
- phosphatidylethanolamine (1-16:1, 2-16:1) (s_3185) <=> phosphatidylethanolamine (1-16:1, 2-16:1) (s_3706) in the cytoplasm. phosphatidylethanolamine (1-16:1, 2-16:1) transport, ER membrane-lipid particle, no gene assigned.
- phosphatidylethanolamine (1-18:0, 2-16:1) (s_3187) <=> phosphatidylethanolamine (1-18:0, 2-16:1) (s_3707) in the cytoplasm. phosphatidylethanolamine (1-18:0, 2-16:1) transport, ER membrane-lipid particle, no gene assigned.
- phosphatidylethanolamine (1-18:1, 2-16:1) (s_3189) <=> phosphatidylethanolamine (1-18:1, 2-16:1) (s_3708) in the cytoplasm. phosphatidylethanolamine (1-18:1, 2-16:1) transport, ER membrane-lipid particle, no gene assigned.
- phosphatidylethanolamine (1-16:0, 2-18:1) (s_3191) <=> phosphatidylethanolamine (1-16:0, 2-18:1) (s_3686) in the cytoplasm. phosphatidylethanolamine (1-16:0, 2-18:1) transport, ER membrane-lipid particle, no gene assigned.
- phosphatidylethanolamine (1-16:1, 2-18:1) (s_3193) <=> phosphatidylethanolamine (1-16:1, 2-18:1) (s_3688) in the cytoplasm. phosphatidylethanolamine (1-16:1, 2-18:1) transport, ER membrane-lipid particle, no gene assigned.
- phosphatidylethanolamine (1-18:0, 2-18:1) (s_3195) <=> phosphatidylethanolamine (1-18:0, 2-18:1) (s_3690) in the cytoplasm. phosphatidylethanolamine (1-18:0, 2-18:1) transport, ER membrane-lipid particle, no gene assigned.
- phosphatidylethanolamine (1-18:1, 2-18:1) (s_3197) <=> phosphatidylethanolamine (1-18:1, 2-18:1) (s_3692) in the cytoplasm. phosphatidylethanolamine (1-18:1, 2-18:1) transport, ER membrane-lipid particle, no gene assigned.
- 1-acylglycerophosphocholine (16:0) (s_3428) <=> 1-acylglycerophosphocholine (16:0) (s_3694) in the cytoplasm. 1-acylglycerophosphocholine (16:0) transport, ER membrane-lipid particle, no gene assigned.
- 1-acylglycerophosphocholine (16:1) (s_3429) <=> 1-acylglycerophosphocholine (16:1) (s_3696) in the cytoplasm. 1-acylglycerophosphocholine (16:1) transport, ER membrane-lipid particle, no gene assigned.
- 1-acylglycerophosphocholine (18:0) (s_3430) <=> 1-acylglycerophosphocholine (18:0) (s_3698) in the cytoplasm. 1-acylglycerophosphocholine (18:0) transport, ER membrane-lipid particle, no gene assigned.
- 1-acylglycerophosphocholine (18:1) (s_3431) <=> 1-acylglycerophosphocholine (18:1) (s_3700) in the cytoplasm. 1-acylglycerophosphocholine (18:1) transport, ER membrane-lipid particle, no gene assigned.
- 1-acylglycerophosphoethanolamine (16:0) (s_3424) <=> 1-acylglycerophosphoethanolamine (16:0) (s_3685) in the cytoplasm. 1-acylglycerophosphoethanolamine (16:0) transport, ER membrane-lipid particle, no gene assigned.
- 1-acylglycerophosphoethanolamine (16:1) (s_3425) <=> 1-acylglycerophosphoethanolamine (16:1) (s_3687) in the cytoplasm. 1-acylglycerophosphoethanolamine (16:1) transport, ER membrane-lipid particle, no gene assigned.
- 1-acylglycerophosphoethanolamine (18:0) (s_3426) <=> 1-acylglycerophosphoethanolamine (18:0) (s_3689) in the cytoplasm. 1-acylglycerophosphoethanolamine (18:0) transport, ER membrane-lipid particle, no gene assigned.
- 1-acylglycerophosphoethanolamine (18:1) (s_3427) <=> 1-acylglycerophosphoethanolamine (18:1) (s_3691) in the cytoplasm. 1-acylglycerophosphoethanolamine (18:1) transport, ER membrane-lipid particle, no gene assigned.
- phosphatidate (1-16:0, 2-18:1) (s_2962) <=> phosphatidate (1-16:0, 2-18:1) (s_2955) in the cytoplasm. phosphatidate (1-16:0, 2-18:1) transport, lipid particle-ER membrane, no gene assigned.
- phosphatidate (1-16:1, 2-18:1) (s_2963) <=> phosphatidate (1-16:1, 2-18:1) (s_2957) in the cytoplasm. phosphatidate (1-16:1, 2-18:1) transport, lipid particle-ER membrane, no gene assigned.
- phosphatidate (1-18:0, 2-18:1) (s_2964) <=> phosphatidate (1-18:0, 2-18:1) (s_2959) in the cytoplasm. phosphatidate (1-18:0, 2-18:1) transport, lipid particle-ER membrane, no gene assigned.
- phosphatidate (1-18:1, 2-18:1) (s_2965) <=> phosphatidate (1-18:1, 2-18:1) (s_2961) in the cytoplasm. phosphatidate (1-18:1, 2-18:1) transport, lipid particle-ER membrane, no gene assigned.

Subsystem: Transport [erm, lp]